Cyanoamino acid metabolism in Cupriavidus necator H16
Subsystem of RehMBEL1391 (m-jahn/genome-scale-models), a genome-scale metabolic model of Cupriavidus necator H16. It holds 5 reactions and 12 genes.

reaction | equation | compartment | EC | gene rule | PMID
NITL3: nitrilase | 2 H2O + gamma-Amino-gamma-cyanobutanoate + H+ → Ammonium + L-Glutamate | cytosol | 3.5.5.1 | H16_A1125 | -
GGMT2: gammaglutamyltranspeptidase | 3-Cyano-L-alanine + L-Glutamate → H2O + gamma-Glutamyl-beta-cyanoalanine | cytosol | 2.3.2.2 | H16_A2780 or H16_B0984 or H16_A1098 or H16_A0784 | -
GGMT1: gammaglutamyltranspeptidase | L-Glutamate + H+ + 3-Cyano-L-alanine → CO2 + gamma-Glutamyl-betaaminopropiononitrile + H2O | cytosol | 2.3.2.2 | H16_A2780 or H16_B0984 or H16_A1098 or H16_A0784 | -
NITL2: nitrilase | alpha-Aminopropiononitrile + 2 H2O + H+ → L-Alanine + Ammonium | cytosol | 3.5.5.1 | H16_A1125 | -
ACDH4: acyl dehydratase | H2 + 2 Cyanide + Homocystine → Thiocyanate + L-Homocysteine + alpha-Amino-gamma-cyanobutanoate + H+ | cytosol | 4.2.1.- | H16_A1070 or H16_B0359 or H16_A1069 or H16_A2151 or H16_A1289 or H16_A3307 or H16_B0706 | -

Genes: H16_A2780, H16_B0984, H16_A1098, H16_A0784, H16_A1125, H16_A1070, H16_B0359, H16_A1069, H16_A2151, H16_A1289, H16_A3307, H16_B0706